AGORA 1.03 Providencia rettgeri DSM 1131: Exchange/demand reaction
Organism: Providencia rettgeri DSM 1131
195 reactions and 111 genes.

reaction | equation | compartment | EC | gene rule | PMID
Demand for ATP, Cytosolic | ATP + Water -> ADP + proton + hydrogenphosphate | cytosol | - | - | -
exchange reaction for Pyridoxamine | Pyridoxamine <-> | extracellular space | - | 521000.6.peg.2477 or 521000.6.peg.895 | -
exchange reaction for Pyridoxal | Pyridoxal <-> | extracellular space | - | 521000.6.peg.2477 or 521000.6.peg.895 | -
exchange reaction for Pyridoxine | Pyridoxine <-> | extracellular space | - | 521000.6.peg.2477 or 521000.6.peg.895 | -
DNA replication | -> DNA replication | cytosol | - | 521000.6.peg.1112 or 521000.6.peg.1290 or (521000.6.peg.1554 and 521000.6.peg.1556 and 521000.6.peg.1828) or 521000.6.peg.1557 or 521000.6.peg.1606 or (521000.6.peg.1712 and 521000.6.peg.3634) or 521000.6.peg.2042 or 521000.6.peg.2140 or 521000.6.peg.2251 or 521000.6.peg.235 or 521000.6.peg.2445 or 521000.6.peg.2658 or 521000.6.peg.2819 or 521000.6.peg.3108 or (521000.6.peg.3655 and 521000.6.peg.3656) or 521000.6.peg.3727 or 521000.6.peg.700 | -
Protein biosynthesis | -> Protein biosynthesis | cytosol | - | 521000.6.peg.112 and 521000.6.peg.1151 and 521000.6.peg.1220 and 521000.6.peg.1221 and 521000.6.peg.1222 and 521000.6.peg.1228 and 521000.6.peg.1229 and 521000.6.peg.1280 and 521000.6.peg.1281 and 521000.6.peg.1474 and 521000.6.peg.149 and 521000.6.peg.1491 and 521000.6.peg.1492 and 521000.6.peg.1493 and 521000.6.peg.1494 and 521000.6.peg.1495 and 521000.6.peg.1496 and 521000.6.peg.1497 and 521000.6.peg.1498 and 521000.6.peg.1499 and 521000.6.peg.1500 and 521000.6.peg.1501 and 521000.6.peg.1502 and 521000.6.peg.1503 and 521000.6.peg.1504 and 521000.6.peg.1505 and 521000.6.peg.1506 and 521000.6.peg.1507 and 521000.6.peg.1508 and 521000.6.peg.1509 and 521000.6.peg.1510 and 521000.6.peg.1511 and 521000.6.peg.1513 and 521000.6.peg.1514 and 521000.6.peg.1515 and 521000.6.peg.1516 and 521000.6.peg.1518 and 521000.6.peg.1548 and 521000.6.peg.1549 and 521000.6.peg.1558 and 521000.6.peg.1621 and 521000.6.peg.1622 and 521000.6.peg.165 and 521000.6.peg.166 and 521000.6.peg.1713 and 521000.6.peg.197 and 521000.6.peg.198 and 521000.6.peg.200 and 521000.6.peg.2133 and 521000.6.peg.2150 and 521000.6.peg.2304 and 521000.6.peg.2743 and 521000.6.peg.2793 and 521000.6.peg.2821 and 521000.6.peg.3214 and 521000.6.peg.3366 and 521000.6.peg.3367 and 521000.6.peg.3374 and 521000.6.peg.3377 and 521000.6.peg.3506 and 521000.6.peg.3507 and 521000.6.peg.3635 and 521000.6.peg.3711 and 521000.6.peg.3730 and 521000.6.peg.3740 and 521000.6.peg.4210 and 521000.6.peg.4212 and 521000.6.peg.4315 and 521000.6.peg.494 and 521000.6.peg.679 and 521000.6.peg.705 and 521000.6.peg.840 and 521000.6.peg.843 and 521000.6.peg.844 and 521000.6.peg.845 and 521000.6.peg.846 and 521000.6.peg.894 | -
RNA transcription | -> RNA transcription | cytosol | - | 521000.6.peg.1218 and 521000.6.peg.1219 and 521000.6.peg.1517 and 521000.6.peg.153 and 521000.6.peg.1559 and 521000.6.peg.1646 and 521000.6.peg.2367 and 521000.6.peg.3376 and 521000.6.peg.3633 and 521000.6.peg.3640 and 521000.6.peg.617 | -
Boundary reactions, cytosol, leaves the system: 4-Hydroxy-benzyl alcohol; 5-deoxyribose; S-Adenosyl-4-methylthio-2-oxobutanoate; Hydroquinone; Biotin; cardiolipin (tetratetradecanoyl, n-C14:0); cardiolipin (tetrahexadecanoyl, n-C16:0); cardiolipin (tetraoctadecanoyl, n-C18:0); cardiolipin (14-methyl-pentadecanoyl, iso-C16); 5-Deoxyadenosine; KDO(2)-lipid IV(A) with laurate.
Boundary reactions, cytosol, both ways: 4,5-dihydroxy-2,3-pentanedione; Produced biomass; Sulfur.
Boundary reactions, extracellular space, both ways: 2-Dehydro-3-deoxy-D-gluconate; (3,4-dihydroxyphenyl)acetate; 3-Hydroxyphenylacetate; 4-Aminobutanoate; 4-hydroxybenzoate; Citrate-Mg; L-cysteate(1-); acetate; acetaldehyde; N-acetyl-D-glucosamine; Adenosine; Adenosylcobalamin; 2-Oxoglutarate; D-alanine; L-alanine; L-alanyl-L-aspartate; L-alanyl-L-glutamine; L-alanyl-L-glutamate; L-alanylglycine; L-alanyl-L-histidine; L-alanyl-L-leucine; L-alanyl-L-threonine; Allantoin; L-arabinose; Arbutin; L-argininium(1+); Arsenobetaine; L-asparagine; arsenite; arsenate; L-aspartate(1-); Biotin; butyrate; butanesulfonate; calcium(2+); Cob(I)alamin; Cob(II)alamin; Cadmium; L-cysteinylglycine; Choline; Citrate; Chloride; carbon dioxide; Co2+; L-Carnitine; cytosine; crotonobetaine; Cu2+; Cyanate; L-cysteine; Cytidine; 2-deoxyadenosine; Deoxycytidine; laurate; Deoxyguanosine; Deoxyinosine; Dimethyl sulfide; Dimethyl sulfoxide; 2-deoxy-D-ribose; Deoxyuridine; etha; ethanesulfonate; ethanol; Fe2+; Fe3+; Formate; D-Fructose; Fumarate; D-Galactose; D-Galactarate; D-Galactonate; D-Galacturonate; gamma-butyrobetaine; glycolaldehyde; D-glucose; D-glucarate(2-); D-glucuronate; L-glutamine; L-glutamate(1-); Glycine; Glycyl-L-asparagine; Glycyl-L-aspartate; glycine betaine; Glycerol; Glycerol 3-phosphate; Gly-Cys; Glycyl-L-glutamine; Glycyl-L-glutamate; Glycylleucine; Glycyl-L-methionine; Glycylphenylalanine; Glycylproline; Glycyl-L-tyrosine; Guanosine; proton; Hydrogen; Water; Hydrogen sulfide; Hexadecanoate (n-C16:0); hexanesulfonate; Hg2+; L-histidine; Hypoxanthine; L-isoleucine; Indole; Inosine; Isethionic acid; potassium; (R)-lactate; L-leucine; L-lysinium(1+); (S)-malate(2-); Maltose; D-Mannose; D-Methionine; L-methionine; L-methionyl-L-alanine; L-methionine-R-sulfoxide; L-Methionine Sulfoxide; magnesium; Mn2+; D-Mannitol; 3-(n-Morpholino)Propanesulfonic Acid; methanesulfonate; Sodium; Nicotinate; Ammonium; NMN; Nitrite; Nitrate; O2; octadecanoate (n-C18:0); Ornithine; oxalate(2-); Lead; L-phenylalanine; keto-phenylpyruvate; hydrogenphosphate; (R)-Pantothenate; propionate; Diphosphate; Phenylpropanoate; L-proline; Putrescine; D-ribose; L-Rhamnose; Salicin; selenate; selenite; D-serine.
Boundary reactions, extracellular space, both ways: L-serine; sulfate; Spermidine; Succinate; sulfoacetate; Taurine; Tetrathionate; Thiamin; L-threonine; Thymidine; trimethylamine; Trimethylamine N-oxide; L-tryptophan; thiosulfate(2-); tetradecanoate (n-C14:0); L-tyrosine; uracil; Urea; Uridine; L-valine; Xanthine; xanthosine; aldehydo-D-xylose; Zinc.

Genes: 521000.6.peg.2477, 521000.6.peg.895, 521000.6.peg.1112, 521000.6.peg.1290, 521000.6.peg.1554, 521000.6.peg.1556, 521000.6.peg.1828, 521000.6.peg.1557, 521000.6.peg.1606, 521000.6.peg.1712, 521000.6.peg.3634, 521000.6.peg.2042, 521000.6.peg.2140, 521000.6.peg.2251, 521000.6.peg.235, 521000.6.peg.2445, 521000.6.peg.2658, 521000.6.peg.2819, 521000.6.peg.3108, 521000.6.peg.3655, 521000.6.peg.3656, 521000.6.peg.3727, 521000.6.peg.700, 521000.6.peg.112, 521000.6.peg.1151, 521000.6.peg.1220, 521000.6.peg.1221, 521000.6.peg.1222, 521000.6.peg.1228, 521000.6.peg.1229, 521000.6.peg.1280, 521000.6.peg.1281, 521000.6.peg.1474, 521000.6.peg.149, 521000.6.peg.1491, 521000.6.peg.1492, 521000.6.peg.1493, 521000.6.peg.1494, 521000.6.peg.1495, 521000.6.peg.1496, 521000.6.peg.1497, 521000.6.peg.1498, 521000.6.peg.1499, 521000.6.peg.1500, 521000.6.peg.1501, 521000.6.peg.1502, 521000.6.peg.1503, 521000.6.peg.1504, 521000.6.peg.1505, 521000.6.peg.1506, 521000.6.peg.1507, 521000.6.peg.1508, 521000.6.peg.1509, 521000.6.peg.1510, 521000.6.peg.1511, 521000.6.peg.1513, 521000.6.peg.1514, 521000.6.peg.1515, 521000.6.peg.1516, 521000.6.peg.1518, 521000.6.peg.1548, 521000.6.peg.1549, 521000.6.peg.1558, 521000.6.peg.1621, 521000.6.peg.1622, 521000.6.peg.165, 521000.6.peg.166, 521000.6.peg.1713, 521000.6.peg.197, 521000.6.peg.198, 521000.6.peg.200, 521000.6.peg.2133, 521000.6.peg.2150, 521000.6.peg.2304, 521000.6.peg.2743, 521000.6.peg.2793, 521000.6.peg.2821, 521000.6.peg.3214, 521000.6.peg.3366, 521000.6.peg.3367, 521000.6.peg.3374, 521000.6.peg.3377, 521000.6.peg.3506, 521000.6.peg.3507, 521000.6.peg.3635, 521000.6.peg.3711, 521000.6.peg.3730, 521000.6.peg.3740, 521000.6.peg.4210, 521000.6.peg.4212, 521000.6.peg.4315, 521000.6.peg.494, 521000.6.peg.679, 521000.6.peg.705, 521000.6.peg.840, 521000.6.peg.843, 521000.6.peg.844, 521000.6.peg.845, 521000.6.peg.846, 521000.6.peg.894, 521000.6.peg.1218, 521000.6.peg.1219, 521000.6.peg.1517, 521000.6.peg.153, 521000.6.peg.1559, 521000.6.peg.1646, 521000.6.peg.2367, 521000.6.peg.3376, 521000.6.peg.3633, 521000.6.peg.3640, 521000.6.peg.617